pair10_40-400GAP (csiro/PLUM): Exchange and demand reactions
Organism: Pseudomonas aeruginosa PAO1
217 reactions.

Boundary reactions, cytosol, closed by default: meso-2,6-Diaminoheptanedioate; 3-Phospho-D-glycerate; 4-Methyl-5-(2-hydroxyethyl)-thiazole; Acetoacetyl-CoA; Acetyl-CoA; ADP; 2-Oxoglutarate; L-Alanine; AMP; L-Arginine; L-Asparagine; L-Aspartate; ATP; Cardiolipin; CMP; CO2; Coenzyme A; CTP; L-Cysteine; dAMP; dATP; dCMP; dCTP; dGMP; dGTP; Dihydroxyacetone phosphate; dTMP; dTTP; D-Erythrose 4-phosphate; D-Fructose 6-phosphate; octadecanoate (n-C18:0); hexadecanoate (n-C16:0); Glyceraldehyde 3-phosphate; D-Glucose 6-phosphate; Glycolaldehyde; D-Glucose; L-Glutamine; L-Glutamate; Glycine; Glycerol; Glycogen C6H10O5; GMP; GTP; H2O; H+; Heme O; L-Histidine; L-Isoleucine; L-Lactate; L-Leucine; L-Lysine; Malonyl-CoA; L-Methionine; Nicotinamide adenine dinucleotide; Nicotinamide adenine dinucleotide phosphate; Nicotinamide adenine dinucleotide phosphate - reduced; Ammonium; O2; Oxaloacetate; Phosphoenolpyruvate; L-Phenylalanine; Phosphate; Diphosphate; L-Proline; Pyruvate; alpha-D-Ribose 5-phosphate; L-Serine; Siroheme; Sulfate; L-Threonine; L-Tryptophan; tetradecanoate (C14:0); L-Tyrosine; UDP-N-acetyl-D-glucosamine; UDP-N-acetylmuramate; UDPglucose; UMP; Urea; UTP; L-Valine; 5-Methyltetrahydrofolate; cardiolipin; FAD; Pseudomonas aeruginosa LPS core + KDO2-lipidA; phosphatidylethanolamine; Peptidoglycan subunit of Escherichia coli; phosphatidylglycerol; Protoheme; phosphatidylserine; Putrescine; Spermidine; Succinyl-CoA; Acetylated Alginate; L-rhamnosyl-Lrhamnosyl-3-hydroxydecanoyl-3-hydroxydecanoate; pyocyanin.
Boundary reactions, cytosol, leaves the system: Undecaprenyl diphosphate.
Boundary reactions, extracellular, leaves the system: 2-Dehydro-D-gluconate; 4-Aminobutanoate; 4-Hydroxybenzoate; 5-Methylthioadenosine; Pseudomonas aeruginosa A-band lipopolysaccharide; Aerobactin; Acetate; Acetaldehyde; Adenine; Agmatine; 2-Oxoglutarate; beta-Alanine; D-Alanine; L-Alanine; Acetylated Alginate; Allantoin; L-Arginine; L-Ascorbate; L-Asparagine; L-Aspartate; (R,R)-2,3-Butanediol; butanesulfonate; cellobiose; Choline; Citrate; L-Carnitine; Cytosine; L-Cysteine; L-Cystine; 5'-Deoxyadenosine; ethanesulfonate; Ethanol; Fe-enterobactin; Ferrichrome; N-Formyl-L-methionine; D-Fructose; Fumarate; D-Glucono-1,5-lactone; gamma-butyrobetaine; Glycolaldehyde; D-Gluconate; L-Glutamine; D-Glutamate; L-Glutamate; Glutarate; Glycine; Glycine betaine; Glycerol; sn-Glycerol 3-phosphate; Guanine; hexadecanoate (n-C16:0); hexanesulfonate; L-Histidine; Hypoxanthine; L-Isoleucine; L-Lactate; L-Leucine; L-Lysine; D-Malate; L-Malate; Malonate; D-Mannose; D-Methionine; L-Methionine; D-Mannitol; Molybdate; Methanesulfonate; cis,cis-muconate; Myristoyl-ACP (n-C14:0ACP); Myristate; Fatty acid (n-C14:0) fa2; Ni2+; Nitrite; Nitrate; octadecanoate (n-C18:0); 2-oxohexanedioic acid; L-Ornithine; Orotate; Palmitoyl-ACP (n-C16:0ACP); peptide; L-Phenylalanine; Phosphonate; 2-heptyl-3-hydroxy-4-quinolone; L-Proline; proline betaine; Putrescine; Pyruvate; D-Ribose; D-Serine; L-Serine; Spermidine; Succinate; Taurine; Thiamin; L-Threonine; Trehalose; L-Tryptophan; L-Tyrosine; Uracil; Urea; L-Valine; Xanthine; D-Xylose.
Boundary reactions, extracellular, both ways: Cadmium; CO2; Co2+; Cu2+; Fe2+; Fe3+; D-Glucose; H+; H2O; K+; Mg; Mn2+; N2; Sodium; Ammonium; O2; Phosphate; Sulfate; Zinc.